One subsystem of KBase model GCF_000017245.1, a genome-scale metabolic model of Actinobacillus succinogenes 130Z: 4 reactions and 8 genes.
The model file names no subsystems; reactions are grouped by the subsystem or pathway that their identifiers have in BiGG, VMH, KEGG or MetaCyc, so a group may be only a fragment of its pathway.

1. ATP:glycerol 3-phosphotransferase, EC 2.7.1.30
   ATP + Glycerol ⇌ ADP + H+ + Glycerol-3-phosphate  (cytosol)
   Genes: ASUC_RS08310
   KEGG R00847

2. Glycerol:NAD+ oxidoreductase, EC 1.1.1.-, 1.1.1.1, 1.1.1.21
   NAD + Glycerol ⇌ NADH + H+ + D-Glyceraldehyde  (cytosol)
   Genes: ASUC_RS10850 and ASUC_RS10115 and ASUC_RS03080 and ASUC_RS02100
   KEGG R01036

3. D-Glyceraldehyde:NAD+ oxidoreductase, EC 1.2.1.3
   H2O + NAD + D-Glyceraldehyde → NADH + 2 H+ + Glycerate  (cytosol)
   Genes: ASUC_RS05560
   KEGG R01752

4. ATP:glycerone phosphotransferase, EC 2.7.1.29
   ATP + Glycerone ⇌ ADP + H+ + Glycerone-phosphate  (cytosol)
   Genes: ASUC_RS08220 or ASUC_RS08225
   KEGG R01011

Genes: ASUC_RS08310, ASUC_RS10850, ASUC_RS10115, ASUC_RS03080, ASUC_RS02100, ASUC_RS08220, ASUC_RS08225, ASUC_RS05560

Subsystem: Glycerolipid metabolism